One subsystem of ModelinRefCondition_1pyr5c_c (bgoli/cbmpy-dev), a genome-scale metabolic model of an organism or community that the file does not name: 6 reactions.
The model file names no subsystems; reactions are grouped by the subsystem or pathway that their identifiers have in BiGG, VMH, KEGG or MetaCyc, so a group may be only a fragment of its pathway.

1. Glutamate Decarboxylase, EC 4.1.1.15
   H+ + L-Glutamate -> CO2 + 4-Aminobutanoate  (cytosol)

2. glutamate dehydrogenase (NADP), EC 1.4.1.13, 1.4.1.3, 1.4.1.4
   H2O + NADP+ + L-Glutamate <-> H+ + NADPH + 2-Oxoglutarate + Ammonium  (cytosol)

3. glutamate synthase (NADH2), EC 1.4.1.14
   H+ + NADH + 2-Oxoglutarate + L-Glutamine -> NAD+ + 2 L-Glutamate  (cytosol)

4. glutamine synthetase, EC 6.3.1.2
   ATP + L-Glutamate + Ammonium -> ADP + H+ + Phosphate + L-Glutamine  (cytosol)

5. glutaminase, EC 1.4.1.13, 1.4.7.1, 3.5.1.2
   H2O + L-Glutamine -> L-Glutamate + Ammonium  (cytosol)

6. glutamyl-tRNA(Gln) amidotransferase, EC 6.3.5.7
   ATP + H2O + L-Glutamine + L-Glutamyl-tRNA(Gln) -> ADP + H+ + Phosphate + L-Glutamate + L-Glutaminyl-tRNA(Gln)  (cytosol)

Subsystem: Glutamate metabolism